akk_GCF_023516715.1 (Zhangjyfree/fast-mic-manuscript): L-lysine biosynthesis VI
Organism: an organism or community that the file does not name
7 reactions and 7 genes.

1. meso-2,6-diaminoheptanedioate carboxy-lyase (L-lysine-forming), EC 4.1.1.20
   H+ + meso-2,6-Diaminopimelate -> CO2 + L-Lysine  (cytosol)
   Genes: NZ_JAMGSI010000002_1_604

2. ATP:L-aspartate 4-phosphotransferase, EC 2.7.2.4
   ATP + L-Aspartate <-> ADP + 4-Phospho-L-aspartate  (cytosol)
   Genes: NZ_JAMGSI010000001_1_863

3. L-Aspartate-4-semialdehyde:NADP+ oxidoreductase (phosphorylating), EC 1.2.1.11
   Phosphate + NADP + L-Aspartate4-semialdehyde <-> H+ + NADPH + 4-Phospho-L-aspartate  (cytosol)
   Genes: NZ_JAMGSI010000002_1_32

4. L-Aspartate-4-semialdehyde hydro-lyase (adding pyruvate and cyclizing), EC 4.3.3.7
   Pyruvate + L-Aspartate4-semialdehyde -> H2O + H+ + (2S,4S)-4-Hydroxy-2,3,4,5-tetrahydrodipicolinate  (cytosol)
   Genes: NZ_JAMGSI010000003_1_55

5. 2,3,4,5-Tetrahydrodipicolinate:NAD+ oxidoreductase, EC 1.17.1.8
   H+ + NADH + (2S,4S)-4-Hydroxy-2,3,4,5-tetrahydrodipicolinate -> H2O + NAD + tetrahydrodipicolinate  (cytosol)
   Genes: NZ_JAMGSI010000003_1_54

6. LL-2,6-diaminoheptanedioate:2-oxoglutarate aminotransferase, EC 2.6.1.83
   2-Oxoglutarate + LL-2,6-Diaminopimelate <-> H2O + H+ + L-Glutamate + tetrahydrodipicolinate  (cytosol)
   Genes: NZ_JAMGSI010000001_1_607 or NZ_JAMGSI010000002_1_107

7. 2,3,4,5-Tetrahydrodipicolinate:NADP+ oxidoreductase, EC 1.17.1.8
   H+ + NADPH + (2S,4S)-4-Hydroxy-2,3,4,5-tetrahydrodipicolinate -> H2O + NADP + tetrahydrodipicolinate  (cytosol)
   Genes: NZ_JAMGSI010000003_1_54

Genes: NZ_JAMGSI010000002_1_604, NZ_JAMGSI010000001_1_863, NZ_JAMGSI010000002_1_32, NZ_JAMGSI010000003_1_55, NZ_JAMGSI010000003_1_54, NZ_JAMGSI010000001_1_607, NZ_JAMGSI010000002_1_107